AGORA 1.03 Edwardsiella tarda ATCC 23685: Ubiquinone and other terpenoid-quinone biosynthesis
Organism: Edwardsiella tarda ATCC 23685
15 reactions and 16 genes.

reaction | equation | compartment | EC | gene rule | PMID
2OMMBOX: oxidoreductase | 2-Octaprenyl-3-methyl-6-methoxy-1,4-benzoquinone + NADPH + O2 → H2O + NADP+ + 2-Octaprenyl-3-methyl-5-hydroxy-6-methoxy-1,4-benzoquinone | cytosol | - | 500638.3.peg.1786 or 500638.3.peg.464 | -
2OMPHH: 2-octaprenyl-6-methoxyphenol hydroxylase | 2-Octaprenyl-6-methoxyphenol + O2 → 2-Octaprenyl-6-methoxy-1,4-benzoquinone + H2O | cytosol | - | 500638.3.peg.465 | -
AMMQT8r: S-adenosylmethione:2-demthylmenaquinone methyltransferase (menaquinone 8) | 2-Demethylmenaquinone 8 + S-Adenosyl-L-methionine ⇌ S-Adenosyl-L-homocysteine + H+ + Menaquinone 8 | cytosol | - | 500638.3.peg.2880 | -
PHYQS: 2-heptaprenyl-1,4-naphthoquinone methyltransferase (EC 2.1.1.163) | S-Adenosyl-L-methionine + Demethylphylloquinone ⇌ S-Adenosyl-L-homocysteine + H+ + phylloquinone | cytosol | - | 500638.3.peg.2880 or 500638.3.peg.2880 | -
CHRPL: Chorismate pyruvate lyase | chorismate → 4-hydroxybenzoate + pyruvate | cytosol | 4.1.3.40 | 500638.3.peg.115 | -
HBZOPT: Hydroxybenzoate octaprenyltransferase | 4-hydroxybenzoate + all-trans-Octaprenyl diphosphate → 3-Octaprenyl-4-hydroxybenzoate + Diphosphate | cytosol | 2.5.1.39 | 500638.3.peg.116 | -
OPHBDC: Octaprenyl-hydroxybenzoate decarboxylase | 3-Octaprenyl-4-hydroxybenzoate + H+ → 2-Octaprenylphenol + CO2 | cytosol | 4.1.1.98 | 500638.3.peg.1553 or 500638.3.peg.2890 | -
NOPHMO: R04987 | 2-Octaprenylphenol + H+ + NADPH + O2 → 2-Octaprenyl-6-hydroxyphenol + H2O + NADP+ | cytosol | - | 500638.3.peg.2882 | -
ICHORS: isochorismate synthase | chorismate ⇌ Isochorismate | cytosol | 5.4.4.2 | 500638.3.peg.1505 | -
SEPHCHS: 2-succinyl-5-enolpyruvyl-6-hydroxy-3-cyclohexene-1-carboxylic-acid synthase | 2-Oxoglutarate + H+ + Isochorismate → 2-Succinyl-5-enolpyruvyl-6-hydroxy-3-cyclohexene-1-carboxylate + CO2 | cytosol | - | 500638.3.peg.1504 | -
SUCBZS: O-succinylbenzoate-CoA synthase | 2-Succinyl-6-hydroxy-2,4-cyclohexadiene-1-carboxylate → H2O + o-Succinylbenzoate | cytosol | 4.2.1.113 | 500638.3.peg.1500 and 500638.3.peg.1501 | -
SUCBZL: o-succinylbenzoate-CoA ligase | ATP + CoA + o-Succinylbenzoate → AMP + Diphosphate + O-Succinylbenzoyl-CoA | cytosol | 6.2.1.26 | 500638.3.peg.1499 | -
NPHS: naphthoate synthase | O-Succinylbenzoyl-CoA → CoA + 1,4-Dihydroxy-2-naphthoate | cytosol | 4.1.3.36 | 500638.3.peg.1502 | -
DHNAOPT: 1,4-dihydroxy-2-naphthoate octaprenyltransferase (EC 2.5.1.74) | 1,4-Dihydroxy-2-naphthoate + Phytyl diphosphate ⇌ CO2 + Demethylphylloquinone + H+ + Diphosphate | cytosol | - | 500638.3.peg.2921 | -
DHNAOT4: 1,4-dihydroxy-2-naphthoate octaprenyltransferase | 1,4-Dihydroxy-2-naphthoate + H+ + all-trans-Octaprenyl diphosphate → 2-Demethylmenaquinol 8 + CO2 + Diphosphate | cytosol | 2.5.1.74 | 500638.3.peg.2921 | -